Glycerophospholipid metabolism in an organism or community that the file does not name
Subsystem of SRR9220687.asm1 (Gibbons-Lab/2021_microbiome_course_data), a genome-scale metabolic model of an organism or community that the file does not name. It holds 88 reactions and 8 genes.
The model file names no subsystems; reactions are grouped by the subsystem or pathway that their identifiers have in BiGG, VMH, KEGG or MetaCyc, so a group may be only a fragment of its pathway.

reaction | equation | compartment | EC | gene rule | PMID
2-acyl-glycerophospho-ethanolamine acyltransferase (n-C12:0) | 2-Acyl-sn-glycero-3-phosphoethanolamine (n-C12:0) + ATP + Dodecanoate (n-C12:0) → AMP + Phosphatidylethanolamine (didodecanoyl, n-C12:0) + Diphosphate | cytosol | - | k141_17_70 | -
2-acyl-glycerophospho-ethanolamine acyltransferase (n-C14:0) | 2-Acyl-sn-glycero-3-phosphoethanolamine (n-C14:0) + ATP + Tetradecanoate (n-C14:0) → AMP + Phosphatidylethanolamine (ditetradecanoyl, n-C14:0) + Diphosphate | cytosol | - | k141_17_70 | -
2-acyl-glycerophospho-ethanolamine acyltransferase (n-C16:0) | 2-Acyl-sn-glycero-3-phosphoethanolamine (n-C16:0) + ATP + Hexadecanoate (n-C16:0) → AMP + Phosphatidylethanolamine (dihexadecanoyl, n-C16:0) + Diphosphate | cytosol | 2.3.1.40 | k141_17_70 | -
2-acyl-glycerophospho-ethanolamine acyltransferase (n-C18:0) | 2-Acyl-sn-glycero-3-phosphoethanolamine (n-C18:0) + ATP + Octadecanoate (n-C18:0) → AMP + Phosphatidylethanolamine (dioctadecanoyl, n-C18:0) + Diphosphate | cytosol | 2.3.1.40 | k141_17_70 | -
2-acyl-glycerophospho-ethanolamine acyltransferase (n-C18:1) | 2-Acyl-sn-glycero-3-phosphoethanolamine (n-C18:1) + ATP + Octadecenoate (n-C18:1) → AMP + Phosphatidylethanolamine (dioctadec-11-enoyl, n-C18:1) + Diphosphate | cytosol | - | k141_17_70 | -
2-acyl-glycerophospho-glycerol acyltransferase (n-C12:0) | 2-Acyl-sn-glycero-3-phosphoglycerol (n-C12:0) + ATP + Dodecanoate (n-C12:0) → AMP + Phosphatidylglycerol (didodecanoyl, n-C12:0) + Diphosphate | cytosol | - | k141_17_70 | -
2-acyl-glycerophospho-glycerol acyltransferase (n-C14:0) | 2-Acyl-sn-glycero-3-phosphoglycerol (n-C14:0) + ATP + Tetradecanoate (n-C14:0) → AMP + Phosphatidylglycerol (ditetradecanoyl, n-C14:0) + Diphosphate | cytosol | - | k141_17_70 | -
2-acyl-glycerophospho-glycerol acyltransferase (n-C16:0) | 2-Acyl-sn-glycero-3-phosphoglycerol (n-C16:0) + ATP + Hexadecanoate (n-C16:0) → AMP + Phosphatidylglycerol (dihexadecanoyl, n-C16:0) + Diphosphate | cytosol | - | k141_17_70 | -
Cardiolipin synthase (n-C16:0) | 2 Phosphatidylglycerol (dihexadecanoyl, n-C16:0) ⇌ Cardiolipin (tetrahexadecanoyl, n-C16:0) + Glycerol | cytosol | - | - | -
CLS | CDP-1,2-dihexadecanoylglycerol + Phosphatidylglycerol (dihexadecanoyl, n-C16:0) ⇌ Cardiolipin (tetrahexadecanoyl, n-C16:0) + CMP + H+ | cytosol | - | - | -
2-acyl-glycerophospho-glycerol acyltransferase (n-C18:0) | 2-Acyl-sn-glycero-3-phosphoglycerol (n-C18:0) + ATP + Octadecanoate (n-C18:0) → AMP + Phosphatidylglycerol (dioctadecanoyl, n-C18:0) + Diphosphate | cytosol | - | k141_17_70 | -
2-acyl-glycerophospho-glycerol acyltransferase (n-C18:1) | 2-Acyl-sn-glycero-3-phosphoglycerol (n-C18:1) + ATP + Octadecenoate (n-C18:1) → AMP + Phosphatidylglycerol (dioctadec-11-enoyl, n-C18:1) + Diphosphate | cytosol | - | k141_17_70 | -
Diacylglycerol kinase (n-C14:0) | 1,2-Diacyl-sn-glycerol (ditetradecanoyl, n-C14:0) + ATP → ADP + H+ + 1,2-ditetradecanoyl-sn-glycerol 3-phosphate | cytosol | - | - | -
CDP-diacylglycerol synthetase (n-C14:0) | CTP + H+ + 1,2-ditetradecanoyl-sn-glycerol 3-phosphate → CDP-1,2-ditetradecanoylglycerol + Diphosphate | cytosol | 2.7.7.41 | k141_12_465 | -
Phosphatidylglycerol synthase (n-C14:0) | CDP-1,2-ditetradecanoylglycerol + Glycerol 3-phosphate → CMP + H+ + Phosphatidylglycerophosphate (ditetradecanoyl, n-C14:0) | cytosol | - | k141_12_454 or k141_14_61 | -
Diacylglycerol kinase (n-C14:1) | 1,2-Diacyl-sn-glycerol (ditetradec-7-enoyl, n-C14:1) + ATP → ADP + H+ + 1,2-ditetradec-7-enoyl-sn-glycerol 3-phosphate | cytosol | - | - | -
CDP-diacylglycerol synthetase (n-C14:1) | CTP + H+ + 1,2-ditetradec-7-enoyl-sn-glycerol 3-phosphate → CDP-1,2-ditetradec-7-enoylglycerol + Diphosphate | cytosol | 2.7.7.41 | k141_12_465 | -
Phosphatidylglycerol synthase (n-C14:1) | CDP-1,2-ditetradec-7-enoylglycerol + Glycerol 3-phosphate → CMP + H+ + Phosphatidylglycerophosphate (ditetradec-7-enoyl, n-C14:1) | cytosol | - | k141_12_454 or k141_14_61 | -
Diacylglycerol kinase (n-C16:0) | 1,2-Diacyl-sn-glycerol (dihexadecanoyl, n-C16:0) + ATP → ADP + H+ + 1,2-dihexadecanoyl-sn-glycerol 3-phosphate | cytosol | 2.7.1.107 | - | -
CDP-diacylglycerol synthetase (n-C16:0) | CTP + H+ + 1,2-dihexadecanoyl-sn-glycerol 3-phosphate → CDP-1,2-dihexadecanoylglycerol + Diphosphate | cytosol | 2.7.7.41 | k141_12_465 | -
CDP-Diacylglycerol pyrophostatase (n-C16:0) | CDP-1,2-dihexadecanoylglycerol + H2O → CMP + 2 H+ + 1,2-dihexadecanoyl-sn-glycerol 3-phosphate | cytosol | 3.6.1.26 | - | -
Phosphatidylglycerol synthase (n-C16:0) | CDP-1,2-dihexadecanoylglycerol + Glycerol 3-phosphate → CMP + H+ + Phosphatidylglycerophosphate (dihexadecanoyl, n-C16:0) | cytosol | 2.7.8.5 | k141_12_454 or k141_14_61 | -
Phosphatidylglycerol phosphate phosphatase (n-C16:0) | H2O + Phosphatidylglycerophosphate (dihexadecanoyl, n-C16:0) → Phosphatidylglycerol (dihexadecanoyl, n-C16:0) + Phosphate | cytosol | 3.1.3.27 | k141_7_22 | -
Diacylglycerol kinase (n-C16:1) | 1,2-Diacyl-sn-glycerol (dihexadec-9-enoyl, n-C16:1) + ATP → ADP + H+ + 1,2-dihexadec-9-enoyl-sn-glycerol 3-phosphate | cytosol | - | - | -
CDP-diacylglycerol synthetase (n-C16:1) | CTP + H+ + 1,2-dihexadec-9-enoyl-sn-glycerol 3-phosphate → CDP-1,2-dihexadec-9-enoylglycerol + Diphosphate | cytosol | 2.7.7.41 | k141_12_465 | -
Phosphatidylglycerol synthase (n-C16:1) | CDP-1,2-dihexadec-9-enoylglycerol + Glycerol 3-phosphate → CMP + H+ + Phosphatidylglycerophosphate (dihexadec-9-enoyl, n-C16:1) | cytosol | 2.7.8.5 | k141_12_454 or k141_14_61 | -
Diacylglycerol kinase (n-C18:0) | 1,2-Diacyl-sn-glycerol (dioctadecanoyl, n-C18:0) + ATP → ADP + H+ + 1,2-dioctadecanoyl-sn-glycerol 3-phosphate | cytosol | - | - | -
CDP-diacylglycerol synthetase (n-C18:0) | CTP + H+ + 1,2-dioctadecanoyl-sn-glycerol 3-phosphate → CDP-1,2-dioctadecanoylglycerol + Diphosphate | cytosol | 2.7.7.41 | k141_12_465 | -
Phosphatidylglycerol synthase (n-C18:0) | CDP-1,2-dioctadecanoylglycerol + Glycerol 3-phosphate → CMP + H+ + Phosphatidylglycerophosphate (dioctadecanoyl, n-C18:0) | cytosol | 2.7.8.5 | k141_12_454 or k141_14_61 | -
Diacylglycerol kinase (n-C18:1) | 1,2-Diacyl-sn-glycerol (dioctadec-11-enoyl, n-C18:1) + ATP → ADP + H+ + 1,2-dioctadec-11-enoyl-sn-glycerol 3-phosphate | cytosol | - | - | -
CDP-diacylglycerol synthetase (n-C18:1) | CTP + H+ + 1,2-dioctadec-11-enoyl-sn-glycerol 3-phosphate → CDP-1,2-dioctadec-11-enoylglycerol + Diphosphate | cytosol | 2.7.7.41 | k141_12_465 | -
Phosphatidylglycerol synthase (n-C18:1) | CDP-1,2-dioctadec-11-enoylglycerol + Glycerol 3-phosphate → CMP + H+ + Phosphatidylglycerophosphate (dioctadec-11-enoyl, n-C18:1) | cytosol | 2.7.8.5 | k141_12_454 or k141_14_61 | -
Glycerol 3 phosphate dehydrogenase  NAD | Dihydroxyacetone phosphate + H+ + NADH ⇌ Glycerol 3-phosphate + NAD+ | cytosol | 1.1.1.8, 1.1.1.94 | k141_21_220 | -
Glycerol-3-phosphate acyltransferase (C12:0) | Dodecanoyl-ACP (n-C12:0ACP) + Glycerol 3-phosphate → 1-dodecanoyl-sn-glycerol 3-phosphate + Acyl carrier protein | cytosol | 2.3.1.15 | - | -
1-tetradecanoyl-sn-glycerol 3-phosphate O-acyltransferase (n-C12:0) | 1-dodecanoyl-sn-glycerol 3-phosphate + Dodecanoyl-ACP (n-C12:0ACP) → Acyl carrier protein + 1,2-didodecanoyl-sn-glycerol 3-phosphate | cytosol | 2.3.1.51 | k141_14_51 | -
CDP-diacylglycerol synthetase (n-C12:0) | CTP + H+ + 1,2-didodecanoyl-sn-glycerol 3-phosphate → CDP-1,2-didodecanoylglycerol + Diphosphate | cytosol | 2.7.7.41 | k141_12_465 | -
Phosphatidylglycerol synthase (n-C12:0) | CDP-1,2-didodecanoylglycerol + Glycerol 3-phosphate → CMP + H+ + Phosphatidylglycerophosphate (didodecanoyl, n-C12:0) | cytosol | 2.7.8.5 | k141_12_454 or k141_14_61 | -
Glycerol-3-phosphate acyltransferase (C14:1) | Glycerol 3-phosphate + Cis-tetradec-7-enoyl-[acyl-carrier protein] (n-C14:1) → 1-tetradec-7-enoyl-sn-glycerol 3-phosphate + Acyl carrier protein | cytosol | 2.3.1.15 | - | -
1-tetradec-7-enoyl-sn-glycerol 3-phosphate O-acyltransferase (n-C14:1) | 1-tetradec-7-enoyl-sn-glycerol 3-phosphate + Cis-tetradec-7-enoyl-[acyl-carrier protein] (n-C14:1) → Acyl carrier protein + 1,2-ditetradec-7-enoyl-sn-glycerol 3-phosphate | cytosol | 2.3.1.51 | k141_14_51 | -
Glycerol-3-phosphate acyltransferase (C16:1) | Glycerol 3-phosphate + Cis-hexadec-9-enoyl-[acyl-carrier protein] (n-C16:1) → 1-hexadec-9-enoyl-sn-glycerol 3-phosphate + Acyl carrier protein | cytosol | 2.3.1.15 | - | -
1-hexadec-7-enoyl-sn-glycerol 3-phosphate O-acyltransferase (n-C16:1) | 1-hexadec-9-enoyl-sn-glycerol 3-phosphate + Cis-hexadec-9-enoyl-[acyl-carrier protein] (n-C16:1) → Acyl carrier protein + 1,2-dihexadec-9-enoyl-sn-glycerol 3-phosphate | cytosol | 2.3.1.51 | k141_14_51 | -
Glycerophosphodiester phosphodiesterase (Glycerophosphocholine) | Sn-Glycero-3-phosphocholine + H2O → Choline + Glycerol 3-phosphate + H+ | cytosol | 3.1.4.2, 3.1.4.46 | k141_21_150 | -
Glycerophosphodiester phosphodiesterase (Glycerophosphoethanolamine) | Sn-Glycero-3-phosphoethanolamine + H2O → Ethanolamine + Glycerol 3-phosphate + H+ | cytosol | 3.1.4.2, 3.1.4.46 | k141_21_150 | -
Glycerophosphodiester phosphodiesterase (Glycerophosphoinositol) | Sn-Glycero-3-phospho-1-inositol + H2O → Glycerol 3-phosphate + H+ + Myo-Inositol | cytosol | 3.1.4.44 | k141_21_150 | -
Lysophospholipase L2 (2-acylglycerophosphoglycerol, n-C14:1) | 2-Acyl-sn-glycero-3-phosphoglycerol (n-C14:1) + H2O → Glycerophosphoglycerol + H+ + Tetradecenoate (n-C14:1) | cytosol | - | - | -
Glycerophosphodiester phosphodiesterase (Glycerophosphoglycerol) | Glycerophosphoglycerol + H2O → Glycerol 3-phosphate + Glycerol + H+ | cytosol | 3.1.4.46 | k141_21_150 | -
2-acyl-glycerophospho-ethanolamine acyltransferase (n-C14:1) | 2-Acyl-sn-glycero-3-phosphoethanolamine (n-C14:1) + ATP + Tetradecenoate (n-C14:1) → AMP + Phosphatidylethanolamine (ditetradec-7-enoyl, n-C14:1) + Diphosphate | cytosol | - | k141_17_70 | -
2-acyl-glycerophospho-glycerol acyltransferase (n-C14:1) | 2-Acyl-sn-glycero-3-phosphoglycerol (n-C14:1) + ATP + Tetradecenoate (n-C14:1) → AMP + Phosphatidylglycerol (ditetradec-7-enoyl, n-C14:1) + Diphosphate | cytosol | - | k141_17_70 | -
Lysophospholipase L2 (2-acylglycerophosphoglycerol, n-C16:1) | 2-Acyl-sn-glycero-3-phosphoglycerol (n-C16:1) + H2O → Glycerophosphoglycerol + H+ + Hexadecenoate (n-C16:1) | cytosol | - | - | -
2-acyl-glycerophospho-ethanolamine acyltransferase (n-C16:1) | 2-Acyl-sn-glycero-3-phosphoethanolamine (n-C16:1) + ATP + Hexadecenoate (n-C16:1) → AMP + Phosphatidylethanolamine (dihexadec-9enoyl, n-C16:1) + Diphosphate | cytosol | - | k141_17_70 | -
2-acyl-glycerophospho-glycerol acyltransferase (n-C16:1) | 2-Acyl-sn-glycero-3-phosphoglycerol (n-C16:1) + ATP + Hexadecenoate (n-C16:1) → AMP + Phosphatidylglycerol (dihexadec-9-enoyl, n-C16:1) + Diphosphate | cytosol | - | k141_17_70 | -
Phosphatidate phosphatase (periplasmic, n-C14:1) | H2O + 1,2-ditetradec-7-enoyl-sn-glycerol 3-phosphate → 1,2-Diacyl-sn-glycerol (ditetradec-7-enoyl, n-C14:1) + Phosphate | periplasm | - | - | -
Phosphatidate phosphatase (periplasmic, n-C16:0) | H2O + 1,2-dihexadecanoyl-sn-glycerol 3-phosphate → 1,2-Diacyl-sn-glycerol (dihexadecanoyl, n-C16:0) + Phosphate | periplasm | 3.1.3.4 | - | -
Phosphatidate phosphatase (periplasmic, n-C16:1) | H2O + 1,2-dihexadec-9-enoyl-sn-glycerol 3-phosphate → 1,2-Diacyl-sn-glycerol (dihexadec-9-enoyl, n-C16:1) + Phosphate | periplasm | - | - | -
Phosphatidylglycerol phosphate phosphatase (periplasm, n-C14:0) | H2O + Phosphatidylglycerophosphate (didodecanoyl, n-C12:0) → Phosphatidylglycerol (didodecanoyl, n-C12:0) + Phosphate | periplasm | 3.1.3.27 | - | -
Phospholipase A1 (phosphatidylglycerol, n-C12:0) (periplasm) | H2O + Phosphatidylglycerol (didodecanoyl, n-C12:0) → 2-Acyl-sn-glycero-3-phosphoglycerol (n-C12:0) + Dodecanoate (n-C12:0) + H+ | periplasm | - | - | -
Phospholipase A2 (phosphatidylglycerol, n-C12:0) (periplasm) | H2O + Phosphatidylglycerol (didodecanoyl, n-C12:0) → 1-Acyl-sn-glycero-3-phosphoglycerol (n-C12:0) + Dodecanoate (n-C12:0) + H+ | periplasm | - | - | -
Lysophospholipase L1 (2-acylglycerophosphoglycerol, n-C12:0) (periplasm) | 1-Acyl-sn-glycero-3-phosphoglycerol (n-C12:0) + H2O → Dodecanoate (n-C12:0) + Glycerophosphoglycerol + H+ | periplasm | - | - | -
Phosphatidylglycerol phosphate phosphatase (periplasm, n-C14:0) | H2O + Phosphatidylglycerophosphate (ditetradecanoyl, n-C14:0) → Phosphatidylglycerol (ditetradecanoyl, n-C14:0) + Phosphate | periplasm | - | - | -
Cardiolipin synthase (periplasmic, n-C14:0) | 2 Phosphatidylglycerol (ditetradecanoyl, n-C14:0) ⇌ Cardiolipin (tetratetradecanoyl, n-C14:0) + Glycerol | periplasm | - | - | -
Cardiolipin hydrolase (periplasm, n-C14:0) | Cardiolipin (tetratetradecanoyl, n-C14:0) + H2O → H+ + 1,2-ditetradecanoyl-sn-glycerol 3-phosphate + Phosphatidylglycerol (ditetradecanoyl, n-C14:0) | periplasm | - | - | -
Phosphatidate phosphatase (periplasmic, n-C14:0) | H2O + 1,2-ditetradecanoyl-sn-glycerol 3-phosphate → 1,2-Diacyl-sn-glycerol (ditetradecanoyl, n-C14:0) + Phosphate | periplasm | - | - | -
Phospholipase A1 (phosphatidylglycerol, n-C14:0) (periplasm) | H2O + Phosphatidylglycerol (ditetradecanoyl, n-C14:0) → 2-Acyl-sn-glycero-3-phosphoglycerol (n-C14:0) + H+ + Tetradecanoate (n-C14:0) | periplasm | - | - | -
Cardiolipin synthase (periplasmic, n-C18:0) | 2 Phosphatidylglycerol (dioctadecanoyl, n-C18:0) ⇌ Cardiolipin (tetraoctadecanoyl, n-C18:0) + Glycerol | periplasm | - | - | -
Cardiolipin hydrolase (periplasm, n-C18:0) | Cardiolipin (tetraoctadecanoyl, n-C18:0) + H2O → H+ + 1,2-dioctadecanoyl-sn-glycerol 3-phosphate + Phosphatidylglycerol (dioctadecanoyl, n-C18:0) | periplasm | - | - | -
Phosphatidate phosphatase (periplasmic, n-C18:0) | H2O + 1,2-dioctadecanoyl-sn-glycerol 3-phosphate → 1,2-Diacyl-sn-glycerol (dioctadecanoyl, n-C18:0) + Phosphate | periplasm | - | - | -
Phospholipase A1 (phosphatidylglycerol, n-C18:0) (periplasm) | H2O + Phosphatidylglycerol (dioctadecanoyl, n-C18:0) → 2-Acyl-sn-glycero-3-phosphoglycerol (n-C18:0) + H+ + Octadecanoate (n-C18:0) | periplasm | - | - | -
Cardiolipin synthase (periplasmic, n-C18:1) | 2 Phosphatidylglycerol (dioctadec-11-enoyl, n-C18:1) ⇌ Cardiolipin (tetraoctadec-11-enoyl, n-C18:1) + Glycerol | periplasm | - | - | -
Cardiolipin hydrolase (periplasm, n-C18:1) | Cardiolipin (tetraoctadec-11-enoyl, n-C18:1) + H2O → H+ + 1,2-dioctadec-11-enoyl-sn-glycerol 3-phosphate + Phosphatidylglycerol (dioctadec-11-enoyl, n-C18:1) | periplasm | - | - | -
Phosphatidate phosphatase (periplasmic, n-C18:1) | H2O + 1,2-dioctadec-11-enoyl-sn-glycerol 3-phosphate → 1,2-Diacyl-sn-glycerol (dioctadec-11-enoyl, n-C18:1) + Phosphate | periplasm | - | - | -
Phospholipase A1 (phosphatidylglycerol, n-C18:1) (periplasm) | H2O + Phosphatidylglycerol (dioctadec-11-enoyl, n-C18:1) → 2-Acyl-sn-glycero-3-phosphoglycerol (n-C18:1) + H+ + Octadecenoate (n-C18:1) | periplasm | - | - | -
Phosphatidylglycerol phosphate phosphatase (periplasm, n-C14:1) | H2O + Phosphatidylglycerophosphate (ditetradec-7-enoyl, n-C14:1) → Phosphatidylglycerol (ditetradec-7-enoyl, n-C14:1) + Phosphate | periplasm | - | - | -
Phospholipase A1 (phosphatidylglycerol, n-C14:1) (periplasm) | H2O + Phosphatidylglycerol (ditetradec-7-enoyl, n-C14:1) → 2-Acyl-sn-glycero-3-phosphoglycerol (n-C14:1) + H+ + Tetradecenoate (n-C14:1) | periplasm | - | - | -
Phosphatidylglycerol phosphate phosphatase (periplasm, n-C16:0) | H2O + Phosphatidylglycerophosphate (dihexadecanoyl, n-C16:0) → Phosphatidylglycerol (dihexadecanoyl, n-C16:0) + Phosphate | periplasm | 3.1.3.27 | - | -
Phospholipase A1 (phosphatidylglycerol, n-C16:0) (periplasm) | H2O + Phosphatidylglycerol (dihexadecanoyl, n-C16:0) → 2-Acyl-sn-glycero-3-phosphoglycerol (n-C16:0) + H+ + Hexadecanoate (n-C16:0) | periplasm | - | - | -
Phosphatidylglycerol phosphate phosphatase (periplasm, n-C16:1) | H2O + Phosphatidylglycerophosphate (dihexadec-9-enoyl, n-C16:1) → Phosphatidylglycerol (dihexadec-9-enoyl, n-C16:1) + Phosphate | periplasm | 3.1.3.27 | - | -
Phospholipase A1 (phosphatidylglycerol, n-C16:1) (periplasm) | H2O + Phosphatidylglycerol (dihexadec-9-enoyl, n-C16:1) → 2-Acyl-sn-glycero-3-phosphoglycerol (n-C16:1) + H+ + Hexadecenoate (n-C16:1) | periplasm | - | - | -
Phosphatidylglycerol phosphate phosphatase (periplasm, n-C18:0) | H2O + Phosphatidylglycerophosphate (dioctadecanoyl, n-C18:0) → Phosphatidylglycerol (dioctadecanoyl, n-C18:0) + Phosphate | periplasm | 3.1.3.27 | - | -
Phosphatidylglycerol phosphate phosphatase (periplasm, n-C18:1) | H2O + Phosphatidylglycerophosphate (dioctadec-11-enoyl, n-C18:1) → Phosphatidylglycerol (dioctadec-11-enoyl, n-C18:1) + Phosphate | periplasm | 3.1.3.27 | - | -
Phospholipase A1 (phosphatidylethanolamine, n-C12:0) (periplasm) | H2O + Phosphatidylethanolamine (didodecanoyl, n-C12:0) → 2-Acyl-sn-glycero-3-phosphoethanolamine (n-C12:0) + Dodecanoate (n-C12:0) + H+ | periplasm | - | - | -
Phospholipase A1 (phosphatidylethanolamine, n-C14:0) (periplasm) | H2O + Phosphatidylethanolamine (ditetradecanoyl, n-C14:0) → 2-Acyl-sn-glycero-3-phosphoethanolamine (n-C14:0) + H+ + Tetradecanoate (n-C14:0) | periplasm | - | - | -
Phospholipase A1 (phosphatidylethanolamine, n-C14:1) (periplasm) | H2O + Phosphatidylethanolamine (ditetradec-7-enoyl, n-C14:1) → 2-Acyl-sn-glycero-3-phosphoethanolamine (n-C14:1) + H+ + Tetradecenoate (n-C14:1) | periplasm | - | - | -
Phospholipase A1 (phosphatidylethanolamine, n-C16:0) (periplasm) | H2O + Phosphatidylethanolamine (dihexadecanoyl, n-C16:0) → 2-Acyl-sn-glycero-3-phosphoethanolamine (n-C16:0) + H+ + Hexadecanoate (n-C16:0) | periplasm | 3.1.1.32 | - | -
Phospholipase A1 (phosphatidylethanolamine, n-C16:1) (periplasm) | H2O + Phosphatidylethanolamine (dihexadec-9enoyl, n-C16:1) → 2-Acyl-sn-glycero-3-phosphoethanolamine (n-C16:1) + H+ + Hexadecenoate (n-C16:1) | periplasm | - | - | -
Phospholipase A1 (phosphatidylethanolamine, n-C18:0) (periplasm) | H2O + Phosphatidylethanolamine (dioctadecanoyl, n-C18:0) → 2-Acyl-sn-glycero-3-phosphoethanolamine (n-C18:0) + H+ + Octadecanoate (n-C18:0) | periplasm | 3.1.1.32 | - | -
Phospholipase A1 (phosphatidylethanolamine, n-C18:1) (periplasm) | H2O + Phosphatidylethanolamine (dioctadec-11-enoyl, n-C18:1) → 2-Acyl-sn-glycero-3-phosphoethanolamine (n-C18:1) + H+ + Octadecenoate (n-C18:1) | periplasm | - | - | -
Phospholipase A2 (phosphatidate, n-C12:0) (periplasm) | H2O + 1,2-didodecanoyl-sn-glycerol 3-phosphate → 1-dodecanoyl-sn-glycerol 3-phosphate + Dodecanoate (n-C12:0) + H+ | periplasm | 3.1.1.4 | - | -
Lysophospholipase L1 (2-acylglycerophosphotidate, n-C12:0) (periplasm) | 1-dodecanoyl-sn-glycerol 3-phosphate + H2O → Dodecanoate (n-C12:0) + Glycerol 3-phosphate + H+ | periplasm | 3.1.1.5 | - | -